organ_specific_metabolic_network_Adipose_Aggregate (cfoguet/cobrafunctions): Reactions with no subsystem (part 4 of 5)
Organism: an organism or community that the file does not name
832 reactions and 757 genes.

519. Adipocytes_fasting_FAOXC16180m
   4 CoA + 3 FAD + 4 H2O + Palmitoleyl CoA + 4 NAD -> 4 Acetyl-CoA + 3 FADH + 4 Hydrogen Ion + 4 NADH + Octanoyl-CoA  (mitochondrion)
   Genes: 35 or 34

520. "Fatty Acid Beta Oxidation (C18:3->C16:3), Mitochondrial" (Adipocytes_fasting_FAOXC183C163m)
   CoA + FAD + H2O + Alpha-Linolenoyl-CoA + NAD -> Acetyl-CoA + FADH + Hydrogen Ion + "7,10,13-Hexadecatrienoyl Coenzyme A" + NADH  (mitochondrion)
   Genes: 37 or 3030 or 3032

521. "Fatty Acid Beta Oxidation (C16:3->C14:3), Mitochondrial" (Adipocytes_fasting_FAOXC163C143m)
   CoA + FAD + H2O + "7,10,13-Hexadecatrienoyl Coenzyme A" + NAD -> "5,8,11-Tetradecatrienoyl Coenzyme A" + Acetyl-CoA + FADH + Hydrogen Ion + NADH  (mitochondrion)
   Genes: 37 or 3030 or 3032

522. Adipocytes_fasting_FAOXC183803m
   5 CoA + 2 FAD + 5 H2O + Alpha-Linolenoyl-CoA + 5 NAD -> 5 Acetyl-CoA + 2 FADH + 5 Hydrogen Ion + 5 NADH + Octanoyl-CoA  (mitochondrion)
   Genes: 34 or 35

523. "Fatty Acid Beta Oxidation (C14->C12), Mitochondrial" (Adipocytes_fasting_FAOXC14C12m)
   CoA + FAD + H2O + NAD + Tetradecanoyl-CoA -> Acetyl-CoA + Lauroyl-CoA + FADH + Hydrogen Ion + NADH  (mitochondrion)
   Genes: 37 or 3030 or 3032

524. "Fatty Acid Beta Oxidation (C12->C10), Mitochondrial" (Adipocytes_fasting_FAOXC12C10m)
   CoA + Lauroyl-CoA + FAD + H2O + NAD -> Acetyl-CoA + Decanoyl-CoA (n-C10:0CoA) + FADH + Hydrogen Ion + NADH  (mitochondrion)
   Genes: 34 or 1892 or 3033 or 10449

525. "Fatty Acid Beta Oxidation (C10->C8), Mitochondrial" (Adipocytes_fasting_FAOXC10C8m)
   CoA + Decanoyl-CoA (n-C10:0CoA) + FAD + H2O + NAD -> Acetyl-CoA + FADH + Hydrogen Ion + NADH + Octanoyl-CoA  (mitochondrion)
   Genes: 34 or 1892 or 3033 or 10449

526. Adipocytes_fasting_FAOXC10C10OHm
   Decanoyl-CoA (n-C10:0CoA) + FAD + H2O -> (S)-Hydroxydecanoyl-CoA + FADH  (mitochondrion)
   Genes: 34 or 1892

527. Adipocytes_fasting_FAOXC140
   6 CoA + 6 FAD + 6 H2O + 6 NAD + Tetradecanoyl-CoA -> 7 Acetyl-CoA + 6 FADH + 6 Hydrogen Ion + 6 NADH  (mitochondrion)
   Genes: 35 or 34

528. Ec:1.2.7.2 (Adipocytes_fasting_r1154)
   2-Ketobutyric acid + CoA + NAD <-> CO2 + NADH + Propionyl-CoA  (mitochondrion)
   Genes: 593 or 594 or 1738 or 1629

529. Palmitoyl Coenzyme A Hydrolase (Adipocytes_fasting_RE2649M)
   H2O + Propionyl-CoA -> CoA + Hydrogen Ion + Propionic acid  (mitochondrion)
   Genes: 10965 or 11332

530. Acetate Coenzyme A Ligase (AMP-Forming) (Adipocytes_fasting_ACCOALm)
   ATP + CoA + Propionic acid -> AMP + Propionyl-CoA + Pyrophosphate  (mitochondrion)
   Genes: 84532 or 79611

531. Beta Oxidation of Long Chain Fatty Acid (Adipocytes_fasting_FAOXC180)
   CoA + FAD + H2O + NAD + Stearoyl-CoA -> Acetyl-CoA + FADH + Hydrogen Ion + NADH + Palmityl-CoA  (mitochondrion)
   Genes: 34 or 34 or 35 or 35

532. "Fatty Acid Beta Oxidation (C16->C14), Mitochondrial" (Adipocytes_fasting_FAOXC16C14m)
   CoA + FAD + H2O + NAD + Palmityl-CoA -> Acetyl-CoA + FADH + Hydrogen Ion + NADH + Tetradecanoyl-CoA  (mitochondrion)
   Genes: 37 or 3030 or 3032

533. Adipocytes_fasting_FAOXC160
   7 CoA + 7 FAD + 7 H2O + 7 NAD + Palmityl-CoA -> 8 Acetyl-CoA + 7 FADH + 7 Hydrogen Ion + 7 NADH  (mitochondrion)
   Genes: 34 or 35

534. Adipocytes_fasting_FAOXC16080m
   4 CoA + 4 FAD + 4 H2O + 4 NAD + Palmityl-CoA -> 4 Acetyl-CoA + 4 FADH + 4 Hydrogen Ion + 4 NADH + Octanoyl-CoA  (mitochondrion)
   Genes: 35 or 34

535. Adipocytes_fasting_FAOXC183C163Gm
   CoA + FAD + H2O + Gamma-linolenoyl-CoA + NAD -> Adipocytes_4hexdtricoa + Acetyl-CoA + FADH + Hydrogen Ion + NADH  (mitochondrion)
   Genes: 37 or 3030 or 3032

536. Adipocytes_fasting_FAOXC163C164Gm
   Adipocytes_4hexdtricoa + FAD -> FADH + Adipocytes_hexdectecoa  (mitochondrion)
   Genes: 37

537. "Fatty Acid Beta Oxidation (C8:1->C6:1), Mitochondrial" (Adipocytes_fasting_FAOXC81C61m)
   CoA + FAD + H2O + NAD + 5-Octenoyl Coenzyme A -> Acetyl-CoA + FADH + Hydrogen Ion + 3-Hexenoyl Coenzyme A + NADH  (mitochondrion)
   Genes: 34 or 1892 or 3033 or 10449

538. "Isomerization (C6:1), Mitochondrial" (Adipocytes_fasting_FAOXC61m)
   3-Hexenoyl Coenzyme A -> trans-2-Hexenoyl-CoA  (mitochondrion)
   Genes: 1632

539. "Fatty Acid Beta Oxidation (C6:1->C4:0), Mitochondrial" (Adipocytes_fasting_FAOXC61C4m)
   CoA + H2O + trans-2-Hexenoyl-CoA + NAD -> Acetyl-CoA + Butyryl-CoA + Hydrogen Ion + NADH  (mitochondrion)
   Genes: 1892 or 3033 or 10449

540. "Valine Transaminase, Mitochondiral" (Adipocytes_fasting_VALTAm)
   Oxoglutaric acid + L-Valine <-> alpha-Ketoisovaleric acid + L-Glutamic acid  (mitochondrion)
   Genes: 587

541. 2-Oxoisovalerate Dehydrogenase (Acylating (Adipocytes_fasting_OIVD2m)
   alpha-Ketoisovaleric acid + CoA + NAD -> CO2 + Isobutyryl-CoA + NADH  (mitochondrion)
   Genes: (1629 or (594 or 593) or 1738) or (1629 or 1738 or (594 or 593))

542. "Acyl Coenzyme A Dehydrogenase (Isobutyryl Coenzyme A), Mitochondrial" (Adipocytes_fasting_ACOAD9m)
   FAD + Isobutyryl-CoA -> Methacrylyl-CoA + FADH  (mitochondrion)
   Genes: 34 or 27034

543. "3-Hydroxyacyl Coenzyme A Dehydratase (3-Hydroxyisobutyryl Coenzyme A), Mitochondrial" (Adipocytes_fasting_ECOAH12m)
   Methacrylyl-CoA + H2O -> (S)-3-Hydroxyisobutyryl Coenzyme A  (mitochondrion)
   Genes: 1892 or (3030 or 3032)

544. "3-Hydroxyisobutyryl Coenzyme A Hydrolase, Mitochondrial" (Adipocytes_fasting_3HBCOAHLm)
   (S)-3-Hydroxyisobutyryl Coenzyme A + H2O -> (S)-3-Hydroxyisobutyric acid + CoA + Hydrogen Ion  (mitochondrion)

545. "Tyrosine Transaminase, Mitochondrial" (Adipocytes_fasting_TYRTAm)
   Oxoglutaric acid + L-Tyrosine -> 4-Hydroxyphenylpyruvic acid + L-Glutamic acid  (mitochondrion)
   Genes: 6898 or 2806

546. "L-Proline, 2-Oxoglutarate:Oxygen Oxidoreductase (4-Hydroxylating)" (Adipocytes_fasting_HMR_4777)
   Oxoglutaric acid + Oxygen + L-Proline -> 4-Hydroxyproline + CO2 + Succinic acid  (mitochondrion)
   Genes: 8974 or 5033 or 283208

547. Succinate- Coenzyme A Ligase (GDP-Forming) (Adipocytes_fasting_SUCOAS1m)
   CoA + Guanosine triphosphate + Succinic acid <-> Guanosine diphosphate + Phosphate + Succinyl-CoA  (mitochondrion)
   Genes: 8802 or 8801

548. "Nucleoside-Diphosphate Kinase (ATP:GDP), Mitochondrial" (Adipocytes_fasting_NDPK1m)
   ATP + Guanosine diphosphate <-> ADP + Guanosine triphosphate  (mitochondrion)
   Genes: 4833 or 10201

549. Phosphoenolpyruvate Carboxykinase (GTP) (Adipocytes_fasting_PEPCKm)
   Guanosine triphosphate + Oxalacetic acid -> CO2 + Guanosine diphosphate + Phosphoenolpyruvic acid  (mitochondrion)
   Genes: 5106 or 5105

550. Adentylate Kinase (GTP) (Adipocytes_fasting_ADK3m)
   AMP + Guanosine triphosphate <-> ADP + Guanosine diphosphate  (mitochondrion)
   Genes: 50808

551. Succinate- Coenzyme A Ligase (ADP-Forming) (Adipocytes_fasting_SUCOASm)
   ATP + CoA + Succinic acid <-> ADP + Phosphate + Succinyl-CoA  (mitochondrion)
   Genes: 8802 or 8803

552. Succinyl Coenzyme A:Glycine C-Succinyl-Transferase (Decarboxylating) (Adipocytes_fasting_r0196)
   Glycine + Succinyl-CoA <-> 2-Amino-3-Oxoadipate + CoA  (mitochondrion)
   Genes: 211 or 212

553. Succinate:Ubiquinone Oxidoreductase (Adipocytes_fasting_r0509)
   Ubiquinone-1 + Succinic acid -> Fumaric acid + QH2  (mitochondrion)
   Genes: 6389 or 6390 or 6391 or 6392

554. Isocitrate:NADP+ Oxidoreductase (Decarboxylating) (Adipocytes_fasting_r0423)
   Isocitric acid + NADP -> Oxalosuccinic acid + Hydrogen Ion + NADPH  (mitochondrion)
   Genes: 3417 or 3418

555. Isocitrate Hydro-Lyase (Adipocytes_fasting_r0426)
   Isocitric acid -> cis-Aconitic acid + H2O  (mitochondrion)
   Genes: 50 or 48

556. Methylmalonyl Coenzyme A Epimerase/Racemase (Adipocytes_fasting_MMEm)
   R-Methylmalonyl-CoA <-> Methylmalonyl-CoA  (mitochondrion)
   Genes: 84693

557. Formation of 2-Methyl-3-Hydroxy-Butyrate (Adipocytes_fasting_2M3HBUc)
   2-Methyl-3-hydroxybutyryl-CoA + H2O -> 2-Methyl-3-Hydroxy-Butyrate + CoA + Hydrogen Ion  (mitochondrion)

558. "Transport of Phosphatidyl Glycerol Phosphate, Mitochondrial" (Adipocytes_fasting_PGPP_hsc)
   H2O + Phosphatidyl Glycerol Phosphate -> Phosphatidylglycerol + Phosphate  (mitochondrion)

559. Beta Oxidation of Long Chain Fatty Acid (Adipocytes_fasting_FAOXC204)
   Arachidonyl-CoA + 9 CoA + 5 FAD + 9 H2O + 9 NAD -> 10 Acetyl-CoA + 5 FADH + 9 Hydrogen Ion + 9 NADH  (mitochondrion)
   Genes: 35 or 35 or 34 or 34

560. Acyl Coenzyme A Oxidase (Adipocytes_fasting_RE2985M)
   Arachidonyl-CoA + Oxygen -> "2-Trans-Cis,Cis,Cis,Cis-4,8,11,14-Eicosapentaenoyl Coenzyme A" + Hydrogen peroxide  (mitochondrion)
   Genes: 51

561. "Alcohol Dehydrogenase, Forward Rxn (Ethanol -> Acetaldehyde)" (Adipocytes_fasting_ALCD2if)
   Ethanol + NAD -> Acetaldehyde + Hydrogen Ion + NADH  (cytosol)
   Genes: (125 or 126) or 137872 or (125 or 124) or 127 or 130 or 284273 or 126 or 124 or 128 or 125 or 126 or 284273 or 131 or (126 or 124)

562. "Alcohol Dehydrogenase (Ethanol, NADP), Forward Reaction" (Adipocytes_fasting_ALCD2yf)
   Ethanol + NADP -> Acetaldehyde + Hydrogen Ion + NADPH  (cytosol)
   Genes: 10327 or 10327

563. Alanyl Aminopeptidase (Cys-Gly) (E) (Adipocytes_fasting_AMPTASECGe)
   Cysteinylglycine + H2O -> L-Cysteine + Glycine  (extracellular space)
   Genes: 290

564. Argininosuccinate Synthase (Adipocytes_fasting_ARGSS)
   L-Aspartic acid + ATP + Citrulline -> AMP + Argininosuccinic acid + Hydrogen Ion + Pyrophosphate  (cytosol)
   Genes: 445 or 445

565. Arylsulfatase A (Adipocytes_fasting_ARSA)
   H2O + Sulfatide Galactocerebroside -> Galactosylceramide (d18:1/16:0) + Hydrogen Ion + Sulfate  (compartment l)
   Genes: 410

566. Galactosylceramidase (Adipocytes_fasting_HMR_0793)
   Galactosylceramide (d18:1/16:0) + H2O -> N-Acylsphingosine + D-Glucose  (compartment l)
   Genes: 2581

567. N-Acylsphingosine Amidohydrolase (Adipocytes_fasting_ASAH1)
   N-Acylsphingosine + H2O -> 0.166 Adipocytes_hdca + 0.166 Adipocytes_hdcea + 0.166 Adipocytes_ocdca + 0.333 Adipocytes_ocdcea + Sphingosine + 0.166 Adipocytes_ttdca  (compartment l)
   Genes: 427 or 427

568. Fatty Acid Intracellular Transport (Adipocytes_fasting_Rtotaltl)
   0.166 Adipocytes_hdca [compartment l] + 0.166 Adipocytes_hdcea [compartment l] + 0.166 Adipocytes_ocdca [compartment l] + 0.333 Adipocytes_ocdcea [compartment l] + 0.166 Adipocytes_ttdca [compartment l] -> 0.166 Palmitic acid [cytosol] + 0.166 Palmitoleic acid [cytosol] + 0.166 Stearic acid [cytosol] + 0.333 Oleic acid [cytosol] + 0.166 Myristic acid [cytosol]

569. ATP Diphosphohydrolase (Adipocytes_fasting_ATPH1e)
   ATP + 2 H2O -> AMP + 2 Hydrogen Ion + 2 Phosphate  (extracellular space)
   Genes: 954 or 954 or 953 or 956 or 955 or 957

570. "UDP-GlcNac:Betagal Beta-1, 3-N-Acetylglucosaminyltransferase 5" (Adipocytes_fasting_B3GNT51g)
   Galactosyl Glucosyl Ceramide + Uridine diphosphate-N-acetylglucosamine -> Lactotriaosylceramide + Hydrogen Ion + Uridine 5'-diphosphate  (Golgi apparatus)
   Genes: 84002

571. Beta Galactosyltransferase (Adipocytes_fasting_B3GALTg)
   Lactotriaosylceramide + Uridine diphosphategalactose -> D-Glucosylceramide + Hydrogen Ion + Uridine 5'-diphosphate  (Golgi apparatus)

572. "St3 Beta-Galactoside Alpha-2, 3-Sialyltransferase 3" (Adipocytes_fasting_ST3GAL31g)
   Cytidine monophosphate N-acetylneuraminic acid + D-Glucosylceramide -> (Gal)3 (Glc)1 (GlcNac)1 (Cer)1 + Cytidine monophosphate + Hydrogen Ion  (Golgi apparatus)
   Genes: 6487 or 6487 or 6487 or 6487 or 6487 or 6487 or 6487 or 6487 or 6487 or 6487 or 6487

573. "Fucosyltransferase 3 (Galactoside 3 (4)-L-Fucosyltransferase, Lewis Blood Group Included) 1" (Adipocytes_fasting_FUT32g)
   (Gal)3 (Glc)1 (GlcNac)1 (Cer)1 + GDP-L-fucose -> "Iv3-A-Neu5Ac,Iii4-A-Fuc-Lc4Cer" + Guanosine diphosphate + Hydrogen Ion  (Golgi apparatus)
   Genes: 2525

574. "Nucleoside-Diphosphatase (UDP), Golgi Apparatus" (Adipocytes_fasting_NDP7g)
   H2O + Uridine 5'-diphosphate -> Hydrogen Ion + Phosphate + Uridine 5'-monophosphate  (Golgi apparatus)
   Genes: 9583

575. Catalase (Adipocytes_fasting_CATm)
   2 Hydrogen peroxide -> 2 H2O + Oxygen  (mitochondrion)
   Genes: 847

576. "Catalase A, Peroxisomal" (Adipocytes_fasting_CATp)
   2 Hydrogen peroxide -> 2 H2O + Oxygen  (compartment x)
   Genes: 847

577. Cardiolipin Synthase (Homo Sapiens) (Adipocytes_fasting_CLS_hs)
   Cytidine-5'-Diphosphate-Diacylglycerol + Phosphatidylglycerol -> Cardiolipin + Cytidine monophosphate + Hydrogen Ion  (cytosol)
   Genes: 54675

578. "Cytidine Kinase (ATP), Mitochondrial" (Adipocytes_fasting_CYTDK2m)
   ATP + Cytidine -> ADP + Cytidine monophosphate + Hydrogen Ion  (mitochondrion)

579. Dehydroascorbate Reductase (Adipocytes_fasting_DASCBR)
   Dehydroascorbic acid + NADPH -> Ascorbic acid + NADP  (cytosol)
   Genes: 2745 or 51022 or 51022

580. "Dihydropyrimidinase (5, 6-Dihydrouracil)" (Adipocytes_fasting_DHPM1)
   Dihydrouracil + H2O -> Ureidopropionic acid + Hydrogen Ion  (cytosol)
   Genes: 1807 or 1809 or 1808

581. Carnitine Transferase (Adipocytes_fasting_ELAIDCPT2)
   CoA + Elaidic carnitine -> L-Carnitine + trans-Octadec-2-enoyl-CoA  (mitochondrion)
   Genes: 1376

582. Beta Oxidation Fatty Acid (Adipocytes_fasting_FAOXC1811601m)
   5 CoA + 4 FAD + 5 H2O + 5 NAD + trans-Octadec-2-enoyl-CoA -> 5 Acetyl-CoA + 4 FADH + 5 Hydrogen Ion + 5 NADH + Octanoyl-CoA  (mitochondrion)
   Genes: 35 or 34

583. Fatty-Acid- Coenzyme A Ligase (Adipocytes_fasting_FACOAL1821)
   ATP + CoA + Linoleic acid -> AMP + Linoleoyl-CoA + Pyrophosphate  (cytosol)
   Genes: 2180 or 2182 or 81616 or 2181

584. FAD Diphosphatase (Adipocytes_fasting_FADDP)
   FAD + H2O -> AMP + Flavin Mononucleotide + 2 Hydrogen Ion  (cytosol)
   Genes: 5167 or 5169

585. Acid Phosphatase (FMN) (Adipocytes_fasting_ACP1_FMN_)
   Flavin Mononucleotide + H2O -> Phosphate + Riboflavin  (cytosol)
   Genes: 52 or 52 or 52 or 55 or 51205 or 54

586. Riboflavin Kinase (Adipocytes_fasting_RBFK)
   ATP + Riboflavin -> ADP + Flavin Mononucleotide + Hydrogen Ion  (cytosol)
   Genes: 55312

587. Beta Oxidation Fatty Acid (Adipocytes_fasting_FAOXC1811603m)
   5 CoA + 4 FAD + 5 H2O + 5 NAD + Oleoyl-CoA -> 5 Acetyl-CoA + 4 FADH + 5 Hydrogen Ion + 5 NADH + Octanoyl-CoA  (mitochondrion)
   Genes: 34 or 35

588. Fe3+ Reduction (Ascorbate) (Adipocytes_fasting_FE3R2e)
   Ascorbic acid + 2 Fe3+ -> Dehydroascorbic acid + 2 Fe2+ + Hydrogen Ion  (extracellular space)
   Genes: 79901

589. "Transport of Formate, Endoplasmatic Reticulum" (Adipocytes_fasting_FORtr)
   Formic acid (Adipocytes_for[r]) -> Formic acid (Adipocytes_for[c])  ([)

590. "Transport of Formate, Mitochondrial" (Adipocytes_fasting_FORt2m)
   Formic acid (Adipocytes_for[c]) -> Formic acid (Adipocytes_for[m])  ([)

591. "Glucose-6-Phosphate Dehydrogenase, Endoplasmic Reticulum" (Adipocytes_fasting_G6PDH1rer)
   Glucose 6-phosphate + NAD <-> 6-Phosphonoglucono-D-lactone + Hydrogen Ion + NADH  (endoplasmic reticulum)
   Genes: 9563

592. "Glucose 6-Phosphate Dehydrogenase, Endoplasmic Reticulum" (Adipocytes_fasting_G6PDH2rer)
   Glucose 6-phosphate + NADP <-> 6-Phosphonoglucono-D-lactone + Hydrogen Ion + NADPH  (endoplasmic reticulum)
   Genes: 9563 or 2539

593. "6-Phosphogluconolactonase, Endoplasmic Reticulum" (Adipocytes_fasting_PGLer)
   6-Phosphonoglucono-D-lactone + H2O -> 6-Phosphogluconic acid + Hydrogen Ion  (endoplasmic reticulum)
   Genes: 9563

594. C-3 Sterol Keto Reductase (Zymosterol) (Adipocytes_fasting_C3STKR2r)
   Hydrogen Ion + NADPH + Zymosterol Intermediate 2 -> NADP + Zymosterol intermediate 2  (endoplasmic reticulum)
   Genes: 3295

595. "3-Beta-Hydroxysteroid-Delta (8), Delta (7)-Isomerase" (Adipocytes_fasting_EBP1r)
   Zymosterol intermediate 2 -> "5a-Cholesta-7,24-dien-3b-ol"  (endoplasmic reticulum)
   Genes: 10682

596. Lathosterol Oxidase (Adipocytes_fasting_LSTO1r)
   "5a-Cholesta-7,24-dien-3b-ol" + Hydrogen Ion + NADPH + Oxygen -> 7-Dehydrodesmosterol + 2 H2O + NADP  (endoplasmic reticulum)
   Genes: 6309

597. 7-Dehydrocholesterol Reductase (Adipocytes_fasting_DHCR71r)
   7-Dehydrodesmosterol + Hydrogen Ion + NADPH -> Desmosterol + NADP  (endoplasmic reticulum)
   Genes: 1717

598. Desmosterol Reductase (Adipocytes_fasting_DSREDUCr)
   Desmosterol + Hydrogen Ion + NADPH -> Cholesterol + NADP  (endoplasmic reticulum)
   Genes: 1718

599. Lanosterol D24-Reductase (Adipocytes_fasting_r0783)
   Lathosterol + NADP <-> "5a-Cholesta-7,24-dien-3b-ol" + Hydrogen Ion + NADPH  (endoplasmic reticulum)
   Genes: 1718

600. "C-4 Sterol Methyl Oxidase (4, 4-Dimethylzymosterol)" (Adipocytes_fasting_C4STMO1r)
   "4,4-Dimethyl-5a-cholesta-8,24-dien-3-b-ol" + 3 Hydrogen Ion + 3 NADPH + 3 Oxygen -> "4a-Carboxy-4b-methyl-5a-cholesta-8,24-dien-3b-ol" + 4 H2O + 3 NADP  (endoplasmic reticulum)
   Genes: 6307

601. C-3 Sterol Dehydrogenase (4-Methylzymosterol) (Adipocytes_fasting_C3STDH1Pr)
   "4a-Carboxy-4b-methyl-5a-cholesta-8,24-dien-3b-ol" + NADP -> 3-Keto-4-methylzymosterol + CO2 + Hydrogen Ion + NADPH  (endoplasmic reticulum)
   Genes: 50814

602. C-4 Methyl Sterol Oxidase (Adipocytes_fasting_C4STMO2Pr)
   3-Keto-4-methylzymosterol + NADP + Oxygen -> CO2 + Hydrogen Ion + NADPH + Zymosterol Intermediate 2  (endoplasmic reticulum)
   Genes: 50814

603. 7-Dehydrocholesterol Reductase (Adipocytes_fasting_DHCR72r)
   7-Dehydrocholesterol + Hydrogen Ion + NADPH -> Cholesterol + NADP  (endoplasmic reticulum)
   Genes: 1717

604. 11-Beta-Hydroxysteroid Dehydrogenase Type 1 (Adipocytes_fasting_HSD11B1r)
   Cortisone + Hydrogen Ion + NADPH <-> Cortisol + NADP  (endoplasmic reticulum)
   Genes: 3290 or 3290

605. 11-Beta-Hydroxysteroid Dehydrogenase Type 2 (Adipocytes_fasting_HSD11B2r)
   Cortisone + Hydrogen Ion + NADH <-> Cortisol + NAD  (endoplasmic reticulum)
   Genes: 3291

606. 17-Beta-Hydroxysteroid Dehydrogenase (Adipocytes_fasting_HSD17B2r)
   Androstenedione + Hydrogen Ion + NADH -> NAD + Testosterone  (endoplasmic reticulum)
   Genes: 3294

607. Cytochrome P450 P450 3A7 (Adipocytes_fasting_P4503A7r)
   Hydrogen Ion + NADPH + Oxygen + Testosterone -> 6beta-Hydroxytestosterone + H2O + NADP  (endoplasmic reticulum)
   Genes: 1551

608. Lathosterol Oxidase (Adipocytes_fasting_LSTO2r)
   Hydrogen Ion + Lathosterol + NADPH + Oxygen -> 7-Dehydrocholesterol + 2 H2O + NADP  (endoplasmic reticulum)
   Genes: 6309 or 1581

609. Cytochrome P450 17A1 (Adipocytes_fasting_P45017A3r)
   Hydrogen Ion + NADPH + Oxygen + Progesterone -> 17-Hydroxyprogesterone + H2O + NADP  (endoplasmic reticulum)
   Genes: 1586

610. Cytochrome P450 17A1 (Adipocytes_fasting_P45017A4r)
   17-Hydroxyprogesterone + Hydrogen Ion + NADPH + 0.5 Oxygen -> Acetaldehyde + Androstenedione + H2O + NADP  (endoplasmic reticulum)
   Genes: 1586

611. Steroid 21-Hydroxylase (Adipocytes_fasting_P45021A2r)
   17-Hydroxyprogesterone + Hydrogen Ion + NADPH + Oxygen -> Cortexolone + H2O + NADP  (endoplasmic reticulum)
   Genes: 1589

612. Cytochrome P450 1B1 (Adipocytes_fasting_P4501B1r)
   Estradiol + Hydrogen Ion + NADPH + Oxygen -> H2O + 4-Hydroxyestradiol + NADP  (endoplasmic reticulum)
   Genes: 1545 or 1576

613. Steroid 21-Hydroxylase (Adipocytes_fasting_P45021A1r)
   Hydrogen Ion + NADPH + Oxygen + Progesterone -> Deoxycorticosterone + H2O + NADP  (endoplasmic reticulum)
   Genes: 1589

614. Oxysterol 7Alpha-Hydroxylase (Adipocytes_fasting_P4507B12r)
   Hydrogen Ion + NADPH + Oxygen + 27-Hydroxycholesterol -> H2O + NADP + "7-a,27-Dihydroxycholesterol"  (endoplasmic reticulum)
   Genes: 9420

615. "Squalene Epoxidase, Endoplasmic Reticular (NADP)" (Adipocytes_fasting_SQLEr)
   Hydrogen Ion + NADPH + Oxygen + Squalene -> "(S)-2,3-Epoxysqualene" + H2O + NADP  (endoplasmic reticulum)
   Genes: 6713

616. Lanosterol Synthase (Adipocytes_fasting_LNSTLSr)
   "(S)-2,3-Epoxysqualene" -> Lanosterin  (endoplasmic reticulum)
   Genes: 4047

617. Squalene Synthase (Adipocytes_fasting_SQLSr)
   2 Farnesyl pyrophosphate + Hydrogen Ion + NADPH -> NADP + 2 Pyrophosphate + Squalene  (endoplasmic reticulum)
   Genes: 2222

618. Methylsterol Monooxygenase (Adipocytes_fasting_r1134)
   "4,4-Dimethyl-5a-cholesta-8,24-dien-3-b-ol" + Hydrogen Ion + NADPH + 2 Oxygen -> "4a-Carboxy-4b-methyl-5a-cholesta-8,24-dien-3b-ol" + 2 H2O + NADP  (endoplasmic reticulum)

619. C-3 Sterol Dehydrogenase (4-Methylzymosterol) (Adipocytes_fasting_C3STDH1r)
   "4a-Carboxy-4b-methyl-5a-cholesta-8,24-dien-3b-ol" + NAD -> 3-Keto-4-methylzymosterol + CO2 + Hydrogen Ion + NADH  (endoplasmic reticulum)
   Genes: 50814

620. C-4 Methyl Sterol Oxidase (Adipocytes_fasting_C4STMO2r)
   3-Keto-4-methylzymosterol + NAD + Oxygen -> CO2 + Hydrogen Ion + NADH + Zymosterol Intermediate 2  (endoplasmic reticulum)
   Genes: 6307 or 50814

621. Delta24-Sterol Reductase (Adipocytes_fasting_r1380)
   Hydrogen Ion + NADPH + Zymosterol intermediate 2 -> NADP + 5a-Cholest-8-en-3b-ol  (endoplasmic reticulum)
   Genes: 1718

622. "3-Beta-Hydroxysteroid-Delta (8), Delta (7)-Isomerase" (Adipocytes_fasting_EBP2r)
   5a-Cholest-8-en-3b-ol -> Lathosterol  (endoplasmic reticulum)
   Genes: 10682

623. Galactosylceramide Sulfotransferase (Adipocytes_fasting_GAL3ST11)
   Galactosylceramide (d18:1/16:0) + Phosphoadenosine phosphosulfate -> Hydrogen Ion + "Adenosine 3',5'-diphosphate" + Sulfatide Galactocerebroside  (Golgi apparatus)
   Genes: 9514

624. "Beta-Galactosidase, Lysosomal" (Adipocytes_fasting_GALASE19ly)
   F1Alpha + H2O -> Core 6 + D-Galactose  (compartment l)
   Genes: (5476 or 2720 or 2588 or 4758) or (5476 or 2720)

625. "N-Acetylglucosaminidase, Lysosomal" (Adipocytes_fasting_NAGLCAly)
   Core 6 + H2O -> Tn Antigen + N-Acetyl-D-glucosamine  (compartment l)

626. "Glutaminase, Mitochondrial" (Adipocytes_fasting_GLUNm)
   L-Glutamine + H2O -> L-Glutamic acid + Ammonia  (mitochondrion)
   Genes: 2744 or 27165 or 27165

627. "Glutathione Peroxidase, Extracellular" (Adipocytes_fasting_GTHPe)
   2 Glutathione + Hydrogen peroxide -> Oxidized glutathione + 2 H2O  (extracellular space)
   Genes: 2878 or 257202 or 2882 or 2877 or 2876

628. Carboxylic Acid Dissociation (Adipocytes_fasting_H2CO3Dm)
   CO2 + H2O -> Hydrogen Ion + Hydrogen carbonate  (mitochondrion)
   Genes: 763 or 11238

629. 3 Alpha-Hydroxysteroid Dehydrogenase (Type 3) (Adipocytes_fasting_HSD3A2r)
   Androsterone + NADP -> Androstanedione + Hydrogen Ion + NADPH  (endoplasmic reticulum)
   Genes: 1109

630. 3 Beta-Hydroxysteroid Dehydrogenase/Delta 5->4-Isomerase Type I (Adipocytes_fasting_HSD3B11r)
   NAD + Pregnenolone -> Hydrogen Ion + NADH + Progesterone  (endoplasmic reticulum)
   Genes: 3284

631. Carnitine Transferase (Adipocytes_fasting_LNLCCPT2)
   CoA + Linoleyl carnitine -> L-Carnitine + Linoleoyl-CoA  (mitochondrion)
   Genes: 1376

632. "Fatty Acid Beta Oxidation (C18:2->C16:2), Mitochondrial" (Adipocytes_fasting_FAOXC182C162m)
   CoA + FAD + H2O + Linoleoyl-CoA + NAD -> Acetyl-CoA + FADH + Hydrogen Ion + "7,10-Hexadecadienoyl Coenzyme A" + NADH  (mitochondrion)
   Genes: 37 or 3030 or 3032

633. "Fatty Acid Beta Oxidation (C16:2->C14:2), Mitochondrial" (Adipocytes_fasting_FAOXC162C142m)
   CoA + FAD + H2O + "7,10-Hexadecadienoyl Coenzyme A" + NAD -> Acetyl-CoA + FADH + Hydrogen Ion + NADH + "5,8-Tetradecadienoyl Coenzyme A"  (mitochondrion)
   Genes: 37 or 3030 or 3032

634. Adipocytes_fasting_FAOXC182806m
   5 CoA + 3 FAD + 5 H2O + Linoleoyl-CoA + 5 NAD -> 5 Acetyl-CoA + 3 FADH + 5 Hydrogen Ion + 5 NADH + Octanoyl-CoA  (mitochondrion)
   Genes: 34 or 35

635. Phospholipase (Adipocytes_fasting_LPS4e)
   H2O + Phosphatidylglycerol -> 1 Acyl Phosphoglycerol + Hydrogen Ion + 0.166 Palmitic acid + 0.166 Palmitoleic acid + 0.166 Stearic acid + 0.333 Oleic acid + 0.166 Myristic acid  (extracellular space)
   Genes: 50487

636. Uptake of Rtotal2 (Adipocytes_fasting_RTOTAL2FATPc)
   ATP [cytosol] + CoA [cytosol] + 0.166 Palmitic acid [extracellular space] + 0.166 Palmitoleic acid [extracellular space] + 0.166 Stearic acid [extracellular space] + 0.333 Oleic acid [extracellular space] + 0.166 Myristic acid [extracellular space] -> AMP [cytosol] + 0.166 Palmitoleyl CoA [cytosol] + 0.333 Oleoyl-CoA [cytosol] + 0.166 Palmityl-CoA [cytosol] + Pyrophosphate [cytosol] + 0.166 Stearoyl-CoA [cytosol] + 0.166 Tetradecanoyl-CoA [cytosol]
   Genes: 10999

637. Leukotriene A-4 Hydrolase (Adipocytes_fasting_LTA4H)
   H2O + Leukotriene A4 -> Leukotriene B4  (cytosol)
   Genes: 4048

638. "Methylenetetrahydrofolate Dehydrogenase (NAD), Mitochondrial" (Adipocytes_fasting_MTHFD2m)
   "5,10-Methylene-THF" + NAD <-> "5,10-Methenyltetrahydrofolic acid" + NADH  (mitochondrion)
   Genes: 10797

639. "Methylenetetrahydrofolate Dehydrogenase (NADP), Mitochondrial" (Adipocytes_fasting_MTHFDm)
   "5,10-Methylene-THF" + NADP <-> "5,10-Methenyltetrahydrofolic acid" + NADPH  (mitochondrion)
   Genes: 25902 or 10797 or 4522

640. "N-Acetylgalactosamine 3-Beta-Galactosyltransferase, Golgi Apparatus" (Adipocytes_fasting_N3Tg)
   Tn Antigen + Uridine diphosphategalactose -> T-Antigen (Core 1) + Hydrogen Ion + Uridine 5'-diphosphate  (Golgi apparatus)
   Genes: 56913

641. "Core 2 Acetylglucosaminyltransferase, Golgi Apparatus" (Adipocytes_fasting_CORE2GTg)
   T-Antigen (Core 1) + Uridine diphosphate-N-acetylglucosamine -> Core 2 + Hydrogen Ion + Uridine 5'-diphosphate  (Golgi apparatus)
   Genes: 9245 or 2650 or 51301

642. "Beta-Galactoside Alpha-2, 3-Sialyltransferase (Core 2)" (Adipocytes_fasting_S23T2g)
   Cytidine monophosphate N-acetylneuraminic acid + Core 2 -> Cytidine monophosphate + Hydrogen Ion + "Keratan Sulfate Ii Biosynthesis, Precursor 1"  (Golgi apparatus)
   Genes: 6484 or 6482 or 6483 or 6482

643. "Beta-N-Acetylglucosaminylglycopeptide Beta-1, 4-Galactosyltransferase, Golgi" (Adipocytes_fasting_G14T2g)
   "Keratan Sulfate Ii Biosynthesis, Precursor 1" + Uridine diphosphategalactose -> Hydrogen Ion + "Keratan Sulfate Ii Biosynthesis, Precursor 2" + Uridine 5'-diphosphate  (Golgi apparatus)
   Genes: 8703 or 2683 or 8704 or 8704 or 9334

644. "N-Acetyllactosaminide Beta-1, 3-N-Acetylglucosaminyltransferase, Golgi Apparatus" (Adipocytes_fasting_AG13T1g)
   "Keratan Sulfate Ii Biosynthesis, Precursor 2" + Uridine diphosphate-N-acetylglucosamine -> Hydrogen Ion + "Keratan Sulfate Ii Biosynthesis, Precursor 3" + Uridine 5'-diphosphate  (Golgi apparatus)
   Genes: 11041 or 10678 or 93010 or 374907 or 374907 or 146712 or 10331 or 10678 or 79369

645. "Beta-N-Acetylglucosaminylglycopeptide Beta-1, 4-Galactosyltransferase, Golgi" (Adipocytes_fasting_G14T3g)
   "Keratan Sulfate Ii Biosynthesis, Precursor 3" + Uridine diphosphategalactose -> Hydrogen Ion + "Keratan Sulfate Ii Biosynthesis, Precursor 4" + Uridine 5'-diphosphate  (Golgi apparatus)
   Genes: 8703 or 2683 or 8704 or 8704 or 9334

646. "N-Acetyllactosaminide Beta-1, 3-N-Acetylglucosaminyltransferase, Golgi Apparatus" (Adipocytes_fasting_AG13T2g)
   "Keratan Sulfate Ii Biosynthesis, Precursor 4" + Uridine diphosphate-N-acetylglucosamine -> Hydrogen Ion + "Keratan Sulfate Ii Biosynthesis, Precursor 5" + Uridine 5'-diphosphate  (Golgi apparatus)
   Genes: 79369 or 374907 or 11041 or 146712 or 374907 or 93010 or 10331 or 10678 or 10678

647. "Galactose/N-Acetylglucosamine 6-O-Sulfotransferase, Golgi Apparatus" (Adipocytes_fasting_S6T1g)
   "Keratan Sulfate Ii Biosynthesis, Precursor 5" + Phosphoadenosine phosphosulfate -> Hydrogen Ion + "Keratan Sulfate Ii Biosynthesis, Precursor 6" + "Adenosine 3',5'-diphosphate"  (Golgi apparatus)
   Genes: 23563 or 9435 or 23563 or 10164 or 4166

648. "Beta-N-Acetylglucosaminylglycopeptide Beta-1, 4-Galactosyltransferase, Golgi" (Adipocytes_fasting_G14T4g)
   "Keratan Sulfate Ii Biosynthesis, Precursor 6" + Uridine diphosphategalactose -> Hydrogen Ion + "Keratan Sulfate Ii Biosynthesis, Precursor 7" + Uridine 5'-diphosphate  (Golgi apparatus)
   Genes: 8703 or 2683 or 8704 or 8704 or 9334

649. "N-Acetyllactosaminide Beta-1, 3-N-Acetylglucosaminyltransferase, Golgi Apparatus" (Adipocytes_fasting_AG13T3g)
   "Keratan Sulfate Ii Biosynthesis, Precursor 7" + Uridine diphosphate-N-acetylglucosamine -> Hydrogen Ion + "Keratan Sulfate Ii Biosynthesis, Precursor 8" + Uridine 5'-diphosphate  (Golgi apparatus)
   Genes: 10331 or 11041 or 374907 or 10678 or 79369 or 374907 or 10678 or 93010 or 146712

650. "Galactose/N-Acetylglucosamine 6-O-Sulfotransferase, Golgi Apparatus" (Adipocytes_fasting_S6T2g)
   "Keratan Sulfate Ii Biosynthesis, Precursor 8" + Phosphoadenosine phosphosulfate -> Hydrogen Ion + "Keratan Sulfate Ii Biosynthesis, Precursor 9" + "Adenosine 3',5'-diphosphate"  (Golgi apparatus)
   Genes: 23563 or 9435 or 23563 or 10164 or 4166

651. "Beta-N-Acetylglucosaminylglycopeptide Beta-1, 4-Galactosyltransferase, Golgi" (Adipocytes_fasting_G14T5g)
   "Keratan Sulfate Ii Biosynthesis, Precursor 9" + Uridine diphosphategalactose -> Hydrogen Ion + "Keratan Sulfate Ii Biosynthesis, Precursor 10" + Uridine 5'-diphosphate  (Golgi apparatus)
   Genes: 9334 or 2683 or 8704 or 8704 or 8703

652. "Galactose/N-Acetylglucosamine 6-O-Sulfotransferase, Golgi Apparatus" (Adipocytes_fasting_S6T3g)
   "Keratan Sulfate Ii Biosynthesis, Precursor 10" + Phosphoadenosine phosphosulfate -> Hydrogen Ion + Keratan Sulfate Ii (Core 2-Linked) + "Adenosine 3',5'-diphosphate"  (Golgi apparatus)
   Genes: 8534 or 9469

653. Na+/K+ Exchanging ATPase (Adipocytes_fasting_NaKt)
   ATP [cytosol] + H2O [cytosol] + Potassium [extracellular space] + Sodium [cytosol] -> ADP [cytosol] + Hydrogen Ion [cytosol] + Potassium [cytosol] + Sodium [extracellular space] + Phosphate [cytosol]
   Genes: (481 or 478) or (477 or 23439) or (483 or 476) or (481 or 480) or (482 or 478) or (482 or 476) or (482 or 477) or (481 or 476) or (23439 or 476) or (480 or 23439) or (481 or 477)

654. "Alpha-N-Acetylgalactosaminide Alpha-2, 6-Sialyltransferase" (Adipocytes_fasting_NS26Tg)
   Tn Antigen + Cytidine monophosphate N-acetylneuraminic acid -> Cytidine monophosphate + Hydrogen Ion + Sialyl-Tn Antigen  (Golgi apparatus)
   Genes: 55808

655. "5'-Nucleotidase (AMP), Extracellular" (Adipocytes_fasting_NTD7e)
   AMP + H2O -> Adenosine + Phosphate  (extracellular space)
   Genes: 4907 or 30833

656. Orotate Phosphoribosyltransferase (Adipocytes_fasting_ORPT)
   Orotidylic acid + Pyrophosphate <-> Orotic acid + Phosphoribosyl pyrophosphate  (cytosol)
   Genes: 7372

657. "Inorganic Diphosphatase, Endoplasmic Reticulum" (Adipocytes_fasting_PPAer)
   H2O + Pyrophosphate -> Hydrogen Ion + 2 Phosphate  (endoplasmic reticulum)
   Genes: 2538 or 92579 or 57818

658. Inorganic Diphosphatase (Adipocytes_fasting_PPAm)
   H2O + Pyrophosphate -> Hydrogen Ion + 2 Phosphate  (mitochondrion)
   Genes: 27068 or 27068 or 27068 or 27068

659. "Protoporphyrinogen Oxidase, Mitochondrial" (Adipocytes_fasting_PPPGOm)
   3 Oxygen + 2 Protoporphyrinogen IX -> 6 H2O + 2 Protoporphyrin IX  (mitochondrion)
   Genes: 5498

660. "Ferrochelatase, Mitochondrial" (Adipocytes_fasting_FCLTm)
   Fe2+ + Protoporphyrin IX -> 2 Hydrogen Ion + Heme  (mitochondrion)
   Genes: 2235 or 2235

661. Phosphoribosylaminoimidazolesuccinocarboxamide Synthase (Adipocytes_fasting_PRASCS)
   5-amino-1-(5-phospho-D-ribosyl)imidazole-4-carboxylate + L-Aspartic acid + ATP -> SAICAR + ADP + Hydrogen Ion + Phosphate  (cytosol)
   Genes: 10606

662. 6-Pyruvoyltetrahydropterin Synthase (Adipocytes_fasting_PTHPS)
   Dihydroneopterin triphosphate -> Dyspropterin + Triphosphate  (cytosol)
   Genes: 5805

663. Inorganic Triphosphatase (Adipocytes_fasting_PPA2)
   H2O + Triphosphate -> Hydrogen Ion + Phosphate + Pyrophosphate  (cytosol)

664. Previtamin D3 Formation (Adipocytes_fasting_PVD3)
   7-Dehydrocholesterol -> Previtamin D3  (cytosol)

665. Vitamin D3 Formation (Adipocytes_fasting_VD3)
   Previtamin D3 <-> Vitamin D3  (cytosol)

666. 13-Cis-Retinoic Acid Isomerase (Adipocytes_fasting_RAI3)
   All-trans-retinoic acid -> 13-cis-Retinoic acid  (cytosol)
   Genes: 2944 or 2944

667. "Sarcosine Oxidase, Peroxisomal" (Adipocytes_fasting_SARCOXp)
   H2O + Oxygen + Sarcosine -> Formaldehyde + Glycine + Hydrogen peroxide  (compartment x)
   Genes: 51268

668. Ser/Thr Transport (from Golgi to Lysosome) (Adipocytes_fasting_Ser_Thrtg)
   Protein-Linked Serine Or Threonine Residue (O-Glycosylation Site) (Adipocytes_Ser_Thr[l]) -> Protein-Linked Serine Or Threonine Residue (O-Glycosylation Site) (Adipocytes_Ser_Thr[g])  ([)

669. "Lactosylceramide Alpha-2, 3-Sialyltransferase, Golgi Apparatus" (Adipocytes_fasting_SIAT9g)
   Cytidine monophosphate N-acetylneuraminic acid + Galactosyl Glucosyl Ceramide -> Cytidine monophosphate + Ganglioside GM3 (d18:1/12:0) + Hydrogen Ion  (Golgi apparatus)
   Genes: 8869

670. "Beta-Galactoside Alpha-2, 3-Sialyltransferase" (Adipocytes_fasting_ST8SIA12)
   Cytidine monophosphate N-acetylneuraminic acid + Ganglioside GM3 (d18:1/12:0) -> Cytidine monophosphate + Ganglioside GD3 (d18:1/12:0) + Hydrogen Ion  (Golgi apparatus)
   Genes: 6489

671. "Alpha, Alpha-Trehalase" (Adipocytes_fasting_TREH)
   H2O + Trehalose -> 2 D-Glucose  (cytosol)
   Genes: 80162 or 11181

672. "Carbon-Dioxide:Ammonia Ligase (ADP-Forming, Carbamate-Phosphorylating) " (Adipocytes_fasting_r0034)
   2 ATP + CO2 + H2O + Ammonia -> 2 ADP + Carbamoyl phosphate + 3 Hydrogen Ion + Phosphate  (mitochondrion)
   Genes: 1373

673. "Ornithine Carbamoyltransferase, Irreversible" (Adipocytes_fasting_OCBTm)
   Carbamoyl phosphate + Ornithine -> Citrulline + Hydrogen Ion + Phosphate  (mitochondrion)
   Genes: 5009